Path2Models BMID000000142379: Riboflavin metabolism
Organism: Pan paniscus
7 reactions and 12 genes.
The model assigns no subsystems; reactions are grouped by the KEGG pathway of their KEGG reaction, so a group may be only a fragment of its pathway. Arrows are two-way because the pipeline did not curate directions.

- 2 H2O + 2 1,4-benzoquinone ⇌ 2 hydroquinone + dioxygen in the intracellular. Hydroquinone:oxygen oxidoreductase (EC 1.14.18.1), encoded by TYR. KEGG R02363.
- H2O + FAD ⇌ 2 H(+) + AMP + flavin mononucleotide in the intracellular. FAD nucleotidohydrolase (EC 3.6.1.18, 3.6.1.9), encoded by ENPP3 or ENPP1. KEGG R00160.
- H(+) + ATP + flavin mononucleotide ⇌ diphosphate(3-) + FAD in the intracellular. ATP:FMN adenylyltransferase (EC 2.7.7.2), encoded by FLAD1. KEGG R00161.
- H2O + flavin mononucleotide ⇌ riboflavin + phosphate in the intracellular. riboflavin-5-phosphate phosphohydrolase (acid optimum) (EC 3.1.3.-, 3.1.3.2), encoded by ACP6 or ACP2 or ACP3 or ACP5 or ACP1 or ACP4. KEGG R00548.
- H(+) + flavin mononucleotide + ADP ⇌ riboflavin + ATP in the intracellular. ATP:riboflavin 5'-phosphotransferase (EC 2.7.1.26), encoded by RFK. KEGG R00549.
- H(+) + CDP + flavin mononucleotide ⇌ riboflavin + CTP(3-) in the intracellular. CTP:riboflavin 5'-phosphotransferase (EC 2.7.1.161), encoded by RFK. KEGG R08574.
- 2 H(+) + NADPH + FAD ⇌ H(+) + FADH2 + NADP(+) in the intracellular. FADH2:NADP+ oxidoreductase (EC 1.5.1.30, 1.5.1.45), encoded by BLVRB. KEGG R09520.